UMP biosynthesis III in an organism or community that the file does not name
Subsystem of output_orthofinder_from_sf301 (PaulineGHG/aucomana), a genome-scale metabolic model of an organism or community that the file does not name. It holds 5 reactions and 6 genes.

1. carbamoyl-phosphate synthase large subunit
   2 ATP + hydrogencarbonate + L-glutamine + H2O -> L-glutamate + carbamoyl phosphate + 2 ADP + phosphate + 2 H+  (cytosol)
   Genes: EcHS_A0036

2. aspartate carbamoyltransferase
   L-aspartate + carbamoyl phosphate <-> H+ + phosphate + N-carbamoyl-L-aspartate  (cytosol)
   Genes: (EcHS_A4501) or (EcHS_A4500)

3. dihydro-orotase
   (S)-dihydroorotate + H2O <-> H+ + N-carbamoyl-L-aspartate  (cytosol)
   Genes: EcHS_A1185

4. orotate phosphoribosyltransferase
   orotidine 5'-phosphate + diphosphate <-> 5-phospho-α-D-ribose 1-diphosphate + orotate  (cytosol)
   Genes: EcHS_A3851

5. orotidine-5-phosphate decarboxylase
   H+ + orotidine 5'-phosphate -> CO2 + UMP  (cytosol)
   Genes: EcHS_A1393

Genes: EcHS_A4501, EcHS_A4500, EcHS_A0036, EcHS_A1185, EcHS_A3851, EcHS_A1393